One subsystem of AGORA2 Bacteroidetes oral taxon 274 str F0058, a genome-scale metabolic model of Bacteroidetes oral taxon 274 str F0058, version 2.01: 4 reactions and 4 genes.

1. acetate kinase, EC 2.7.2.1
   Acetate + ATP ⇌ Acetyl phosphate + ADP  (cytosol)
   Genes: HMPREF0156_RS04820
   MetaNetX MNXR390

2. phosphotransacetylase, EC 2.3.1.8
   Acetyl-CoA + hydrogenphosphate ⇌ Acetyl phosphate + Coenzyme A  (cytosol)
   Genes: HMPREF0156_RS02650
   MetaNetX MNXR4502

3. alcohol dehydrogenase (glycerol), EC 1.1.1.1
   D-Glyceraldehyde + proton + Nicotinamide adenine dinucleotide - reduced ⇌ Glycerol + Nicotinamide adenine dinucleotide  (cytosol)
   Genes: HMPREF0156_RS05250
   MetaNetX MNXR68334

4. Pyruvate-flavodoxin oxidoreductase (EC 1.2.7.-), EC 1.2.7.1
   Acetyl-CoA + Carbon dioxide + Reduced ferredoxin ⇌ Coenzyme A + Oxidized ferredoxin + proton + Pyruvate  (cytosol)
   Genes: HMPREF0156_RS06330
   MetaNetX MNXR84837

Genes: HMPREF0156_RS04820, HMPREF0156_RS05250, HMPREF0156_RS06330, HMPREF0156_RS02650

Subsystem: Pyruvate metabolism